# RNA degradation - Nostoc sp. UHCC 0302
KEGG pathway nosz03018
Organism: Nostoc sp. UHCC 0302 (Prokaryotes > Bacteria > Cyanobacteriota > Nostoc)
The steps and any description are KEGG's general ones. This genome's genes are matched to them by orthology.
Only part of this genome's gene assignments is listed here.
Class: Genetic Information Processing > Folding, sorting and degradation

Genes:
* ppk1 (WKK05_20220): polyphosphate kinase [K00937; EC 2.7.4.1]
* eno (WKK05_29070): enolase 1/2/3 [K01689; EC 4.2.1.11]
* dnaK (WKK05_31550): molecular chaperone DnaK [K04043]
* dnaK (WKK05_34485): molecular chaperone DnaK [K04043]
* groL (WKK05_04075): chaperonin GroEL [K04077; EC 5.6.1.7]
* groL (WKK05_15955): chaperonin GroEL [K04077; EC 5.6.1.7]
* groL (WKK05_32190): chaperonin GroEL [K04077; EC 5.6.1.7]
* WKK05_32075: ribonuclease J [K12574; EC 3.1.-.-]
